Lactobacillus reuteri strain 114h (Tjmoutinho/Lactobacillus): Propanoate metabolism
Organism: Limosilactobacillus reuteri
8 reactions and 12 genes.
The model file names no subsystems; reactions are grouped by the subsystem or pathway that their identifiers have in BiGG, VMH, KEGG or MetaCyc, so a group may be only a fragment of its pathway.

- Pyruvate + D-methylmalonyl-CoA <-> Oxaloacetate + Propionyl-CoA in the cytosol. (S)-2-Methyl-3-oxopropanoyl-CoA:pyruvate carboxyltransferase (EC 2.1.3.1), encoded by 1598_._325_._peg_._613.
- Pyruvate + Malonyl-CoA <-> Acetyl-CoA + Oxaloacetate in the cytosol. Malonyl-CoA:pyruvate carboxytransferase (EC 2.1.3.1), encoded by 1598_._325_._peg_._613.
- Phosphate + Propionyl-CoA <-> CoA + Propionyl phosphate in the cytosol. propanoyl-CoA:phosphate propanoyltransferase (EC 2.3.1.-, 2.3.1.222, 2.3.1.8), encoded by 1598_._325_._peg_._214.
- ATP + Propionate <-> ADP + Propionyl phosphate in the cytosol. ATP:propanoate phosphotransferase (EC 2.7.2.1, 2.7.2.15), encoded by 1598_._325_._peg_._1961.
- NADP + CoA + 3-Oxopropanoate <-> NADPH + H+ + Malonyl-CoA in the cytosol. 3-oxopropanoate:NADP+ oxidoreductase (CoA-malonylating) (EC 1.2.1.-, 1.2.1.18, 1.2.1.75), encoded by 1598_._325_._peg_._248.
- NADH + H+ + Propanal <-> NAD + Optal in the cytosol. Propane-1,3-diol:NAD+ 1-oxidoreductase (EC 1.1.1.1, 1.1.1.202), encoded by 1598_._325_._peg_._110.
- NAD + 2-Hydroxybutyrate <-> NADH + H+ + 2-Oxobutyrate in the cytosol. 2-Hydroxybutyrate:NAD+ oxidoreductase (EC 1.1.1.27), encoded by 1598_._325_._peg_._1267 or 1598_._325_._peg_._176 or 1598_._325_._peg_._1789 or 1598_._325_._peg_._2146 or 1598_._325_._peg_._330 or 1598_._325_._peg_._453 or 1598_._325_._peg_._852.
- CoA + 2-Oxobutyrate -> Formate + Propionyl-CoA in the cytosol. propanoyl-CoA:formate C-propanoyltransferase (EC 2.3.1.-, 2.3.1.54), no gene assigned.